83554.74 (emmamglass/PATHGENN): Monoterpenoid biosynthesis
Organism: Chlamydia psittaci
3 reactions and 1 gene.
The model file names no subsystems; reactions are grouped by the subsystem or pathway that their identifiers have in BiGG, VMH, KEGG or MetaCyc, so a group may be only a fragment of its pathway.

1. (-)-Limonene,NADPH:oxygen oxidoreductase (6-hydroxylating), EC 1.14.13.48
   NADPH + O2 + H+ + Limonene → (-)-trans-Carveol + H2O + NADP  (cytosol)
   Genes: ag:AAC25032

2. Carveol Dehydrogenase, EC 1.1.1.243
   NADP + (-)-trans-Carveol ⇌ Carvol + NADPH + H+  (cytosol)
   Genes: ag:AAC25032

3. (-)-Limonene,NADPH:oxygen oxidoreductase (7-hydroxylating), EC 1.14.13.49
   NADPH + O2 + H+ + Limonene → Perillyl alcohol + H2O + NADP  (cytosol)
   Genes: ag:AAC25032